bin_155 (David-Lee86/min-com-choc): protein N-glycosylation initial phase (eukaryotic)
Organism: an organism or community that the file does not name
19 reactions and 23 genes.

1. GDP-Man:Man3GlcNAc2-PP-Dol alpha-1,2-mannosyltransferase (RXN-5464)
   2 GDP-α-D-mannose + α-D-Man-(1→3)-[α-D-Man-(1→6)]-α-D-Man-(1→4)-β-D-GlcNAc-(1→4)-α-D-GlcNAc-diphosphodolichol -> α-D-Man-(1→2)-α-D-Man-(1→2)-α-D-Man-(1→3)-[α-D-Man-(1→6)]-β-D-Man-(1→4)-β-D-GlcNAc-(1→4)-α-D-GlcNAc-diphosphodolichol + 2 GDP + 2 H+  (cytosol)
   Genes: bin_155_contig970_2780_3094_-

2. ALG3 (RXN-5466)
   a dolichyl β-D-mannosyl phosphate + α-D-Man-(1→2)-α-D-Man-(1→2)-α-D-Man-(1→3)-[α-D-Man-(1→6)]-β-D-Man-(1→4)-β-D-GlcNAc-(1→4)-α-D-GlcNAc-diphosphodolichol -> α-D-Man-(1→2)-α-D-Man-(1→2)-α-D-Man-(1→3)-[α-D-Man-(1→3)-α-D-Man-(1→6)]-β-D-Man-(1→4)-β-D-GlcNAc-(1→4)-α-D-GlcNAc-diphosphodolichol + a dolichyl phosphate + H+  (cytosol)

3. ALG9 (RXN-5467)
   a dolichyl β-D-mannosyl phosphate + α-D-Man-(1→2)-α-D-Man-(1→2)-α-D-Man-(1→3)-[α-D-Man-(1→3)-α-D-Man-(1→6)]-β-D-Man-(1→4)-β-D-GlcNAc-(1→4)-α-D-GlcNAc-diphosphodolichol -> α-D-Man-(1→2)-α-D-Man-(1→2)-α-D-Man-(1→3)-[α-D-Man-(1→2)-α-D-Man-(1→3)-α-D-Man-(1→6)]-β-D-Man-(1→4)-β-D-GlcNAc-(1→4)-α-D-GlcNAc-diphosphodolichol + a dolichyl phosphate + H+  (cytosol)
   Genes: (bin_155_contig970_2780_3094_-) or (bin_155_contig970_3959_4216_-) or (bin_155_contig793_196_750_-) or (bin_155_contig970_3711_3971_-) or (bin_155_contig970_2508_2663_-) or (bin_155_contig970_4326_4550_-)

4. ALG12 (RXN-5468)
   a dolichyl β-D-mannosyl phosphate + α-D-Man-(1→2)-α-D-Man-(1→2)-α-D-Man-(1→3)-[α-D-Man-(1→2)-α-D-Man-(1→3)-α-D-Man-(1→6)]-β-D-Man-(1→4)-β-D-GlcNAc-(1→4)-α-D-GlcNAc-diphosphodolichol -> α-D-Man-a-(1→2)-α-D-Man-(1→2)-α-D-Man-(1→3)-[α-D-Man-(1→2)-α-D-Man-(1→3)-[α-D-Man-(1→6)]-α-D-Man-(1→6)]-β-D-Man-(1→4)-β-D-GlcNAc-(1→4)-α-D-GlcNAc-diphosphodolichol + a dolichyl phosphate + H+  (cytosol)

5. ALG9 (RXN-5469)
   a dolichyl β-D-mannosyl phosphate + α-D-Man-a-(1→2)-α-D-Man-(1→2)-α-D-Man-(1→3)-[α-D-Man-(1→2)-α-D-Man-(1→3)-[α-D-Man-(1→6)]-α-D-Man-(1→6)]-β-D-Man-(1→4)-β-D-GlcNAc-(1→4)-α-D-GlcNAc-diphosphodolichol -> α-D-Man-(1→2)-α-D-Man-(1→2)-α-D-Man-(1→3)-[α-D-Man-(1→2)-α-D-Man-(1→3)-[α-D-Man-(1→2)-α-D-Man-(1→6)]-α-D-Man-(1→6)]-β-D-Man-(1→4)-β-D-GlcNAc-(1→4)-α-D-GlcNAc-diphosphodolichol + a dolichyl phosphate + H+  (cytosol)
   Genes: (bin_155_contig970_2780_3094_-) or (bin_155_contig970_3959_4216_-) or (bin_155_contig793_196_750_-) or (bin_155_contig970_3711_3971_-) or (bin_155_contig970_2508_2663_-) or (bin_155_contig970_4326_4550_-)

6. ALG6 (RXN-5470)
   a dolichyl β-D-glucosyl phosphate + α-D-Man-(1→2)-α-D-Man-(1→2)-α-D-Man-(1→3)-[α-D-Man-(1→2)-α-D-Man-(1→3)-[α-D-Man-(1→2)-α-D-Man-(1→6)]-α-D-Man-(1→6)]-β-D-Man-(1→4)-β-D-GlcNAc-(1→4)-α-D-GlcNAc-diphosphodolichol -> α-D-Glc-(1→3)-α-D-Man-(1→2)-α-D-Man-(1→2)-α-D-Man-(1→3)-[α-D-Man-(1→2)-α-D-Man-(1→3)-[α-D-Man-(1→2)-α-D-Man-(1→6)]-α-D-Man-(1→6)]-β-D-Man-(1→4)-β-D-GlcNAc-(1→4)-α-D-GlcNAc-diphosphodolichol + a dolichyl phosphate + H+  (cytosol)
   Genes: (bin_155_contig759_1740_2180_+) or (bin_155_contig991_241_444_-) or (bin_155_contig759_2185_2538_+) or (bin_155_contig759_1115_1630_+)

7. dolichyl-P-Glc:Glc1Man2GlcNAc2-PPdolichol α-1,3-glucosyltransferase (RXN-5471)
   a dolichyl β-D-glucosyl phosphate + α-D-Glc-(1→3)-α-D-Man-(1→2)-α-D-Man-(1→2)-α-D-Man-(1→3)-[α-D-Man-(1→2)-α-D-Man-(1→3)-[α-D-Man-(1→2)-α-D-Man-(1→6)]-α-D-Man-(1→6)]-β-D-Man-(1→4)-β-D-GlcNAc-(1→4)-α-D-GlcNAc-diphosphodolichol -> α-D-Glc-(1→3)-α-D-Glc-(1→3)-α-D-Man-(1→2)-α-D-Man-(1→2)-α-D-Man-(1→3)-[α-D-Man-(1→2)-α-D-Man-(1→3)-[α-D-Man-(1→2)-α-D-Man-(1→6)]-α-D-Man-(1→6)]-β-D-Man-(1→4)-β-D-GlcNAc-(1→4)-α-D-GlcNAc-diphosphodolichol + a dolichyl phosphate + H+  (cytosol)
   Genes: (bin_155_contig759_1740_2180_+) or (bin_155_contig759_2185_2538_+) or (bin_155_contig759_1115_1630_+)

8. ALG10 (RXN-5472)
   a dolichyl β-D-glucosyl phosphate + α-D-Glc-(1→3)-α-D-Glc-(1→3)-α-D-Man-(1→2)-α-D-Man-(1→2)-α-D-Man-(1→3)-[α-D-Man-(1→2)-α-D-Man-(1→3)-[α-D-Man-(1→2)-α-D-Man-(1→6)]-α-D-Man-(1→6)]-β-D-Man-(1→4)-β-D-GlcNAc-(1→4)-α-D-GlcNAc-diphosphodolichol -> α-D-Glc-(1→2)-α-D-Glc-(1→3)-α-D-Glc-(1→3)-α-D-Man-(1→2)-α-D-Man-(1→2)-α-D-Man-(1→3)-[α-D-Man-(1→2)-α-D-Man-(1→3)-[α-D-Man-(1→2)-α-D-Man-(1→6)]-α-D-Man-(1→6)]-β-D-Man-(1→4)-β-D-GlcNAc-(1→4)-α-D-GlcNAc-diphosphodolichol + a dolichyl phosphate + H+  (cytosol)

9. 2.4.1.119-RXN
   α-D-Glc-(1→2)-α-D-Glc-(1→3)-α-D-Glc-(1→3)-α-D-Man-(1→2)-α-D-Man-(1→2)-α-D-Man-(1→3)-[α-D-Man-(1→2)-α-D-Man-(1→3)-[α-D-Man-(1→2)-α-D-Man-(1→6)]-α-D-Man-(1→6)]-β-D-Man-(1→4)-β-D-GlcNAc-(1→4)-α-D-GlcNAc-diphosphodolichol + a [protein]-L-asparagine -> a dolichyl diphosphate + Glc3Man9(GlcNAc)2-[protein] + H+  (cytosol)
   Genes: (bin_155_contig862_2145_2864_-) or (bin_155_contig386_226_597_-)

10. GDP-Man:DolP mannosyltransferase (2.4.1.83-RXN)
   GDP-α-D-mannose + a dolichyl phosphate -> a dolichyl β-D-mannosyl phosphate + GDP  (cytosol)

11. RXN-16594
   a dolichyl β-D-mannosyl phosphate [cytosol] -> a dolichyl β-D-mannosyl phosphate [extracellular]

12. UDP-glucose dolichyl-phosphate glucosyltransferase (2.4.1.117-RXN)
   UDP-α-D-glucose + a dolichyl phosphate -> a dolichyl β-D-glucosyl phosphate + UDP  (cytosol)

13. RXN-16593
   a dolichyl β-D-glucosyl phosphate [cytosol] -> a dolichyl β-D-glucosyl phosphate [extracellular]

14. 2.7.8.15-RXN
   UDP-N-acetyl-α-D-glucosamine + a dolichyl phosphate -> N-acetyl-α-D-glucosaminyl-diphosphodolichol + UMP  (cytosol)
   Genes: (bin_155_contig210_7602_7865_+) or (bin_155_contig210_7412_7579_+)

15. N,N'-diacetylchitobiosylpyrophosphoryldolichol synthase (2.4.1.141-RXN)
   N-acetyl-α-D-glucosaminyl-diphosphodolichol + UDP-N-acetyl-α-D-glucosamine -> N-acetyl-β-D-glucosaminyl-(1→4)-N-acetyl-α-D-glucosaminyl-diphosphodolichol + H+ + UDP  (cytosol)
   Genes: bin_155_contig888_6069_6602_-

16. GDP-mannose-dolichol diphosphochitobiose mannosyltransferase (2.4.1.142-RXN)
   GDP-α-D-mannose + N-acetyl-β-D-glucosaminyl-(1→4)-N-acetyl-α-D-glucosaminyl-diphosphodolichol -> β-D-Man-(1→4)-β-D-GlcNAc-(1→4)-α-D-GlcNAc-diphosphodolichol + GDP + H+  (cytosol)
   Genes: (bin_155_contig1103_2051_2467_-) or (bin_155_contig1103_2470_3111_-)

17. ALG2 (gene name, ambiguous) (RXN-5462)
   GDP-α-D-mannose + β-D-Man-(1→4)-β-D-GlcNAc-(1→4)-α-D-GlcNAc-diphosphodolichol -> α-D-Man-(1→3)-β-D-Man-(1→4)-β-D-GlcNAc-(1→4)-α-D-GlcNAc-diphosphodolichol + GDP + H+  (cytosol)
   Genes: (bin_155_contig519_574_768_+) or (bin_155_contig468_1632_2150_-) or (bin_155_contig519_785_961_+) or (bin_155_contig519_3_254_+) or (bin_155_contig468_1351_1629_-) or (bin_155_contig468_2298_2945_-)

18. ALG2 (gene name, ambiguous) (RXN-5463)
   α-D-Man-(1→3)-β-D-Man-(1→4)-β-D-GlcNAc-(1→4)-α-D-GlcNAc-diphosphodolichol + GDP-α-D-mannose -> α-D-Man-(1→3)-[α-D-Man-(1→6)]-α-D-Man-(1→4)-β-D-GlcNAc-(1→4)-α-D-GlcNAc-diphosphodolichol + H+ + GDP  (cytosol)
   Genes: (bin_155_contig519_574_768_+) or (bin_155_contig468_1632_2150_-) or (bin_155_contig519_785_961_+) or (bin_155_contig519_3_254_+) or (bin_155_contig468_1351_1629_-) or (bin_155_contig468_2298_2945_-)

19. RXN-16592
   α-D-Man-(1→2)-α-D-Man-(1→2)-α-D-Man-(1→3)-[α-D-Man-(1→6)]-β-D-Man-(1→4)-β-D-GlcNAc-(1→4)-α-D-GlcNAc-diphosphodolichol [cytosol] -> α-D-Man-(1→2)-α-D-Man-(1→2)-α-D-Man-(1→3)-[α-D-Man-(1→6)]-β-D-Man-(1→4)-β-D-GlcNAc-(1→4)-α-D-GlcNAc-diphosphodolichol [extracellular]